Murein Recycling in an organism or community that the file does not name
Subsystem of SRR9221948.asm1 (Gibbons-Lab/2021_microbiome_course_data), a genome-scale metabolic model of an organism or community that the file does not name. It holds 28 reactions and 15 genes.
The model file names no subsystems; reactions are grouped by the subsystem or pathway that their identifiers have in BiGG, VMH, KEGG or MetaCyc, so a group may be only a fragment of its pathway.

reaction | equation | compartment | EC | gene rule | PMID
ALAALAD: D-alanine-D-alanine dipeptidase | D-Alanyl-D-alanine + H2O -> 2 D-Alanine | cytosol | 3.4.13.22 | k141_15_53 | -
LALGP: L-alanyl-gamma-L-glutamate peptidase | L-alanine-L-glutamate + H2O -> L-Alanine + L-Glutamate | cytosol | 3.4.13.18 | k141_82_203 | -
MDDEP3pp: Murein D,D-endopeptidase (murein5px4p) (periplasm) | H2O + Two disacharide linked murein units, pentapeptide crosslinked tetrapeptide (A2pm->D-ala) (middle of chain) -> Two linked disacharide pentapeptide and tetrapeptide murein units (uncrosslinked, middle of chain) | periplasm | - | k141_103_24 or k141_82_119 or k141_82_62 | -
MDDEP4pp: Murein D,D-endopeptidase (murein4px4px4p) (periplasm) | H2O + Three disacharide linked murein units (tetrapeptide crosslinked tetrapeptide (A2pm->D-ala) & tetrapeptide corsslinked tetrapeptide (A2pm->D-ala)) (middle of chain) -> Three disacharide linked murein units (tetrapeptide crosslinked tetrapeptide (A2pm->D-ala), one uncrosslinked tetrapaptide) (middle of chain) | periplasm | - | k141_103_24 or k141_82_119 or k141_82_62 | -
MLTGY4pp: Murein lytic transglycosylase (murein4px4p4p) (periplasm) | Three disacharide linked murein units (tetrapeptide crosslinked tetrapeptide (A2pm->D-ala), one uncrosslinked tetrapaptide) (middle of chain) -> N-Acetyl-D-glucosamine(anhydrous)N-Acetylmuramyl-tetrapeptide + Two disacharide linked murein units, tetrapeptide corsslinked tetrapeptide (A2pm->D-ala) (middle of chain) | periplasm | - | k141_18_71 | -
AGM4PApp: N-Acetyl-D-glucosamine(anhydrous)N-Acetylmuramyl-tetrapeptide amidase (periplasm) | N-Acetyl-D-glucosamine(anhydrous)N-Acetylmuramyl-tetrapeptide + H2O -> L-alanine-D-glutamate-meso-2,6-diaminoheptanedioate-D-alanine + N-Acetyl-D-glucosamine(anhydrous)N-Acetylmuramic acid | periplasm | - | k141_89_13 | -
4PCPpp: Tetrapeptide L,D-carboxypeptidase (periplasm) | L-alanine-D-glutamate-meso-2,6-diaminoheptanedioate-D-alanine + H2O -> L-alanine-D-glutamate-meso-2,6-diaminoheptanedioate + D-Alanine | periplasm | - | k141_103_24 | -
AGMt2pp: GlcNAc-anhMurNAc transport in via proton symport (periplasm) | N-Acetyl-D-glucosamine(anhydrous)N-Acetylmuramic acid [periplasm] + H+ [periplasm] -> N-Acetyl-D-glucosamine(anhydrous)N-Acetylmuramic acid [cytosol] + H+ [cytosol] | several | - | k141_81_20 | -
AGMH: N-Acetyl-D-glucosamine(anhydrous)N-Acetylmuramyl beta -1,4-N-acetylglucosaminidase | N-Acetyl-D-glucosamine(anhydrous)N-Acetylmuramic acid + H2O -> N-Acetyl-D-glucosamine + 1,6-anhydrous-N-Acetylmuramate | cytosol | - | k141_139_7 or k141_72_83 | -
ACGAMK: N-acetylglucosamine kinase | N-Acetyl-D-glucosamine + ATP -> N-Acetyl-D-glucosamine 6-phosphate + ADP + H+ | cytosol | 2.7.1.59 | k141_106_3 | -
ANHMK: 1,6-anhydrous-N-Acetylmuramate kinase | 1,6-anhydrous-N-Acetylmuramate + ATP + H2O -> N-acetylmuramate 6-phosphate + ADP + H+ | cytosol | - | - | -
AGM4PCPpp: N-Acetyl-D-glucosamine(anhydrous)N-Acetylmuramyl-tetrapeptide L,D-carboxypeptidase (periplasmic) | N-Acetyl-D-glucosamine(anhydrous)N-Acetylmuramyl-tetrapeptide + H2O -> D-Alanine + N-Acetyl-D-glucosamine(anhydrous)N-Acetylmuramyl-tripeptide | periplasm | - | k141_103_24 | -
AGM3PApp: N-Acetyl-D-glucosamine(anhydrous)N-Acetylmuramyl-tripeptide amidase (periplasm) | N-Acetyl-D-glucosamine(anhydrous)N-Acetylmuramyl-tripeptide + H2O -> L-alanine-D-glutamate-meso-2,6-diaminoheptanedioate + N-Acetyl-D-glucosamine(anhydrous)N-Acetylmuramic acid | periplasm | - | k141_89_13 | -
AGM3Pt2pp: GlcNAc-anhMurNAc tripeptide transport in via proton symport (periplasm) | N-Acetyl-D-glucosamine(anhydrous)N-Acetylmuramyl-tripeptide [periplasm] + H+ [periplasm] -> N-Acetyl-D-glucosamine(anhydrous)N-Acetylmuramyl-tripeptide [cytosol] + H+ [cytosol] | several | - | k141_81_20 | -
AGM3PH: N-Acetyl-D-glucosamine(anhydrous)N-Acetylmuramyl-tripeptide beta -1,4-N-acetylglucosaminidase | N-Acetyl-D-glucosamine(anhydrous)N-Acetylmuramyl-tripeptide + H2O -> N-Acetyl-D-glucosamine + 1,6-anhydrous-N-Acetylmuramyl-tripeptide | cytosol | - | k141_139_7 or k141_72_83 | -
AM3PA: Anhydrous-N-Acetylmuramyl-tripeptide amidase | 1,6-anhydrous-N-Acetylmuramyl-tripeptide + H2O -> L-alanine-D-glutamate-meso-2,6-diaminoheptanedioate + 1,6-anhydrous-N-Acetylmuramate | cytosol | - | - | -
UM3PL: UDP-N-acetylmuramate:L-alanyl-gamma-D-glutamyl-meso-diaminopimelate ligase | L-alanine-D-glutamate-meso-2,6-diaminoheptanedioate + ATP + UDP-N-acetylmuramate -> ADP + H+ + Phosphate + UDP-N-acetylmuramoyl-L-alanyl-D-gamma-glutamyl-meso-2,6-diaminopimelate | cytosol | - | k141_82_149 | -
AGM4Pt2pp: GlcNAc-anhMurNAc tetrapeptide transport in via proton symport (periplasm) | N-Acetyl-D-glucosamine(anhydrous)N-Acetylmuramyl-tetrapeptide [periplasm] + H+ [periplasm] -> N-Acetyl-D-glucosamine(anhydrous)N-Acetylmuramyl-tetrapeptide [cytosol] + H+ [cytosol] | several | - | k141_81_20 | -
AGM4PH: N-Acetyl-D-glucosamine(anhydrous)N-Acetylmuramyl-tetrapeptide beta -1,4-N-acetylglucosaminidase | N-Acetyl-D-glucosamine(anhydrous)N-Acetylmuramyl-tetrapeptide + H2O -> N-Acetyl-D-glucosamine + 1,6-anhydrous-N-Acetylmuramyl-tetrapeptide | cytosol | - | k141_139_7 or k141_72_83 | -
AM4PA: Anhydrous-N-Acetylmuramyl-tetrapeptide amidase | 1,6-anhydrous-N-Acetylmuramyl-tetrapeptide + H2O -> L-alanine-D-glutamate-meso-2,6-diaminoheptanedioate-D-alanine + 1,6-anhydrous-N-Acetylmuramate | cytosol | - | - | -
UM4PL: UDP-N-acetylmuramate:L-alanyl-gamma-D-glutamyl-meso-diaminopimelate-D-alanine ligase | L-alanine-D-glutamate-meso-2,6-diaminoheptanedioate-D-alanine + ATP + UDP-N-acetylmuramate -> ADP + H+ + Phosphate + UDP-N-acetylmuramoyl-L-alanyl-D-gamma-glutamyl-meso-2,6-diaminopimelate-D-alanine | cytosol | - | k141_82_149 | -
UM4PCP: UDP-N-acetylmuramoyl-L-alanyl-D-gamma-glutamyl-meso-2,6-diaminopimelate-D-alanine L,D-carboxypeptidase | H2O + UDP-N-acetylmuramoyl-L-alanyl-D-gamma-glutamyl-meso-2,6-diaminopimelate-D-alanine -> D-Alanine + UDP-N-acetylmuramoyl-L-alanyl-D-gamma-glutamyl-meso-2,6-diaminopimelate | cytosol | - | - | -
MDDEP1pp: Murein D,D-endopeptidase (murein4px4p) (periplasm) | H2O + Two disacharide linked murein units, tetrapeptide corsslinked tetrapeptide (A2pm->D-ala) (middle of chain) -> Two linked disacharide tetrapeptide murein units (uncrosslinked, middle of chain) | periplasm | - | k141_103_24 or k141_82_119 or k141_82_62 | -
MLTGY1pp: Murein lytic transglycosylase (murein4p4p) (periplasm) | Two linked disacharide tetrapeptide murein units (uncrosslinked, middle of chain) -> 2 N-Acetyl-D-glucosamine(anhydrous)N-Acetylmuramyl-tetrapeptide | periplasm | - | k141_18_71 | -
MLDEP1pp: Murein L,D-endopeptidase (murein3px3p) (periplasm) | H2O + Two disacharide linked murein units, tripeptide crosslinked tripeptide (A2pm->A2pm) (middle of chain) -> Two linked disacharide tripeptide murein units (uncrosslinked, middle of chain) | periplasm | - | k141_130_5 or k141_18_9 or k141_28_32 or k141_82_62 | -
MLTGY3pp: Murein lytic transglycosylase (murein3p3p) (periplasm) | Two linked disacharide tripeptide murein units (uncrosslinked, middle of chain) -> 2 N-Acetyl-D-glucosamine(anhydrous)N-Acetylmuramyl-tripeptide | periplasm | - | k141_18_71 | -
MLDEP2pp: Murein L,D-endopeptidase (murein5px3p) (periplasm) | H2O + Two disacharide linked murein units, pentapeptide corsslinked tripeptide (A2pm->A2pm) (middle of chain) -> Two linked disacharide pentapeptide and tripeptide murein units (uncrosslinked, middle of chain) | periplasm | - | k141_130_5 or k141_18_9 or k141_28_32 or k141_82_62 | -
MLTGY2pp: Murein lytic transglycosylase (murein4p3p) (periplasm) | Two linked disacharide tetrapeptide and tripeptide murein units (uncrosslinked, middle of chain) -> N-Acetyl-D-glucosamine(anhydrous)N-Acetylmuramyl-tripeptide + N-Acetyl-D-glucosamine(anhydrous)N-Acetylmuramyl-tetrapeptide | periplasm | - | k141_18_71 | -